1496.3138.PATRIC.KEGGprot.bhi (csbl/cdifficile_diet_interactions): Sulfur metabolism
Organism: an organism or community that the file does not name
4 reactions and 6 genes.
The model file names no subsystems; reactions are grouped by the subsystem or pathway that their identifiers have in BiGG, VMH, KEGG or MetaCyc, so a group may be only a fragment of its pathway.
The model names genes by KEGG entries, such as vfi:VF_A0081. These are probably homologs, not this organism's own genes.

- Methyl sulfide + mql7 + H2O <=> DMSO + Menaquinol in the cytosol. dimethyl sulfide:menaquinone oxidoreductase (EC 1.8.5.3), encoded by vfi:VF_A0081.
- HCN + H2S2O3 <=> Thiocyanate + Sulfite + H+ in the cytosol. thiosulfate:cyanide sulfurtranserase (EC 2.8.1.1), encoded by cdf:CD630_15350.
- Alkanesulfonate + O2 + FMNH2 <=> H2O + FMN + Sulfite + RCHO in the cytosol. alkanesulfonate, reduced-FMN:oxygen oxidoreductase (EC 1.14.14.5), encoded by snl:BJD96_01550 or pam:PANA_1376.
- H2O + 3-phosphoadenylylsulfate => Phosphate + APS in the cytosol. 3'-Phospho-5'-Adenylyl Sulfate 3'-Phosphohydrolase (EC 3.1.3.7), encoded by cdc:CD196_1175 or oho:Oweho_1258.